One subsystem of GeneralModelUpdatedV2 (HelikarLab/COMO), a genome-scale metabolic model of Homo sapiens: 242 reactions and 37 genes (part 1 of 2).

1. Hydroxymethylglutaryl Coenzyme A Synthase (Ir), EC 4.1.3.5
   Water + Acetyl Coenzyme A + Acetoacetyl Coenzyme A => Proton + Coenzyme A + Hydroxymethylglutaryl Coenzyme A  (cytosol)
   Genes: HMGCS1
   Evidence: PMID 1358203
   Note: NCD New assignment: EC-2.3.3.10 EC-4.1.3.5 (created 1961, deleted 2002).  Enzyme Commission Made irreversible to match KEGG data for S. aureus

2. (R)-Mevalonate:NADP+ Oxidoreductase (Coa Acylating), EC 1.1.1.34
   2 Nicotinamide Adenine Dinucleotide Phosphate + Coenzyme A + (R)-Mevalonate <=> 2 Proton + 2 Nicotinamide Adenine Dinucleotide Phosphate - Reduced + Hydroxymethylglutaryl Coenzyme A  (cytosol)
   Genes: HMGCR
   Evidence: PMID 10698924, 11108725, 12454262, 3745272, 3883347

3. Hydroxymethylglutaryl Coenzyme A Lyase, EC 4.1.3.4
   Hydroxymethylglutaryl Coenzyme A => Acetyl Coenzyme A + Acetoacetate  (peroxisome)
   Genes: HMGCL
   Evidence: PMID 11111079
   Note: TV NJ added peroxisomal version - see Olivier Biochimica et Biophysica Act 1529 (2000) 89-102

4. Acetyl Coenzyme A C-Acetyltransferase, EC 2.3.1.9
   2 Acetyl Coenzyme A => Coenzyme A + Acetoacetyl Coenzyme A  (peroxisome)
   Genes: ACAT2
   Evidence: PMID 11108725
   Note: NCD NJ - added peroxisomal version

5. (S)-3-Hydroxy-3-Methylglutaryl Coenzyme A Acetoacetyl Coenzyme A-Lyase (Coa-Acetylating) Synthesis And Degradation of Ketone Bodies Valine, Leucine And Isoleucine Degradation, EC 2.3.3.10
   Proton + Coenzyme A + Hydroxymethylglutaryl Coenzyme A <=> Acetyl Coenzyme A + Acetoacetyl Coenzyme A + Water  (peroxisome)
   Genes: HMGCS1
   Evidence: PMID 11087424, 11108725, 1358203, 7893153

6. Cholesterol Monooxygenase, EC 1.14.15.6
   Oxygen + Proton + Nicotinamide Adenine Dinucleotide Phosphate - Reduced + Cholesterol => Water + Nicotinamide Adenine Dinucleotide Phosphate + 20-Hydroxycholesterol  (mitochondrion)
   Evidence: PMID 1525048
   Note: Acting on paired donors with incorporation of molecular oxygen With a reduced iron-sulfur protein as one donor, and incorporation of one atom of oxygen

7. Squalene Synthase, EC 2.5.1.21
   Proton + Nicotinamide Adenine Dinucleotide Phosphate - Reduced + 2 Farnesyl Diphosphate => Nicotinamide Adenine Dinucleotide Phosphate + 2 Diphosphate + Squalene  (endoplasmic reticulum)
   Genes: FDFT1
   Evidence: PMID 1318747
   Note: This is a lumped reaction: Rxn 1: 2 frdp -> 2 ppi + presqualene diphosphate Rxn 2: presqualene diphosphate + NADPH -> squalene + NADP NCD ER version - NJ

8. Squalene Epoxidase, Endoplasmic Reticular (NADP), EC 1.14.99.7
   Oxygen + Proton + Nicotinamide Adenine Dinucleotide Phosphate - Reduced + Squalene => Water + Nicotinamide Adenine Dinucleotide Phosphate + Squalene 2,3-Epoxide  (endoplasmic reticulum)
   Genes: SQLE
   Evidence: PMID 1964954

9. Lanosterol Synthase, EC 5.4.99.7
   Squalene 2,3-Epoxide => Lanosterol  (endoplasmic reticulum)
   Genes: LSS
   Evidence: PMID 17925399, 17925400, 18830876, 18830877
   Note: NCD ER version - NJ

10. Lanosterol, NADPH:Oxygen Oxidoreductase (14-Methyl Cleaving), EC 1.14.13.70
   3 Oxygen + 2 Proton + 3 Nicotinamide Adenine Dinucleotide Phosphate - Reduced + Lanosterol => 4 Water + 3 Nicotinamide Adenine Dinucleotide Phosphate + 4,4-Dimethyl-5Alpha-Cholesta-8,14,24-Trien-3Beta-Ol + Formate  (endoplasmic reticulum)
   Genes: CYP51A1
   Evidence: PMID 11969204, 7946524

11. C-14 Sterol Reductase, EC 1.3.1.70
   Proton + Nicotinamide Adenine Dinucleotide Phosphate - Reduced + 4,4-Dimethyl-5Alpha-Cholesta-8,14,24-Trien-3Beta-Ol => Nicotinamide Adenine Dinucleotide Phosphate + 14-Demethyllanosterol  (endoplasmic reticulum)
   Genes: TM7SF2
   Evidence: PMID 16784888
   Note: NCD ER version NJ

12. C-4 Sterol Methyl Oxidase (4, 4-Dimethylzymosterol), EC 4.2.1.17
   3 Oxygen + 3 Proton + 3 Nicotinamide Adenine Dinucleotide Phosphate - Reduced + 14-Demethyllanosterol => 4 Water + 3 Nicotinamide Adenine Dinucleotide Phosphate + 4Alpha-Methylzymosterol-4-Carboxylate  (endoplasmic reticulum)
   Genes: MSMO1
   Note: EC 1.-.-.- NCD ER version NJ

13. C-3 Sterol Dehydrogenase (4-Methylzymosterol)
   Nicotinamide Adenine Dinucleotide Phosphate + 4Alpha-Methylzymosterol-4-Carboxylate => Proton + Nicotinamide Adenine Dinucleotide Phosphate - Reduced + Carbon Dioxide + 3-Keto-4-Methylzymosterol  (endoplasmic reticulum)
   Genes: NSDHL
   Evidence: PMID 10710235, 14506130
   Note: NCD ER version NJ

14. C-4 Methyl Sterol Oxidase
   Oxygen + Nicotinamide Adenine Dinucleotide Phosphate + 3-Keto-4-Methylzymosterol => Proton + Nicotinamide Adenine Dinucleotide Phosphate - Reduced + Carbon Dioxide + Zymosterol Intermediate 2  (endoplasmic reticulum)
   Genes: NSDHL
   Note: double check rxn specifics - see lit ref: Marijanovic,  Molecular Endocrinology 2003 17:1715-1725 ER version NJ

15. C-3 Sterol Keto Reductase (Zymosterol), EC 4.2.1.17
   Proton + Nicotinamide Adenine Dinucleotide Phosphate - Reduced + Zymosterol Intermediate 2 => Nicotinamide Adenine Dinucleotide Phosphate + Zymosterol  (endoplasmic reticulum)
   Genes: HSD17B4
   Evidence: PMID 12829805

16. 24-Dehydrocholesterol Reductase [Precursor]
   Zymosterol + Flavin Adenine Dinucleotide Reduced => Flavin Adenine Dinucleotide Oxidized + Cholesta-8(9)-En-3Beta-Ol  (endoplasmic reticulum)
   Genes: DHCR24
   Evidence: PMID 17984220, 19520779, 19520780
   Note: lanosterol -> cholesterol pathway FAD known to be cofactor, other details missing NJ

17. 3-Beta-Hydroxysteroid-Delta (8), Delta (7)-Isomerase, EC 5.3.3.5
   Cholesta-8(9)-En-3Beta-Ol => 5Alpha-Cholest-7-En-3Beta-Ol  (endoplasmic reticulum)
   Genes: EBP
   Evidence: PMID 10391219
   Note: involved in lanosterol -> cholesterol pathway NJ

18. Lathosterol Oxidase, EC 1.14.21.6
   Oxygen + Proton + Nicotinamide Adenine Dinucleotide Phosphate - Reduced + 5Alpha-Cholest-7-En-3Beta-Ol => Cholesta-5,7-Dien-3Beta-Ol + 2 Water + Nicotinamide Adenine Dinucleotide Phosphate  (endoplasmic reticulum)
   Genes: SC5D or CYP7A1
   Evidence: PMID 10344195
   Note: lanosterol -> cholesterol pathway NJ

19. 7-Dehydrocholesterol Reductase, EC 1.3.1.21
   Cholesta-5,7-Dien-3Beta-Ol + Proton + Nicotinamide Adenine Dinucleotide Phosphate - Reduced => Nicotinamide Adenine Dinucleotide Phosphate + Cholesterol  (endoplasmic reticulum)
   Genes: DHCR7
   Evidence: PMID 15670717
   Note: lanosterol -> cholesterol pathway see paper refs Moebius et al PNAS 95:1899-1902 - check/re-check lit for more specific details (NADPH known to be cofactor - also NADH?, possibly rev?) NJ

20. Acyl Coenzyme A:Cholesterol O-Acyltransferase, EC 2.3.1.26
   Cholesterol + Lauroyl Coenzyme A => Coenzyme A + Cholest-5-En-3Beta-Yl Dodecanoate  (endoplasmic reticulum)
   Genes: SOAT1 or SOAT2
   KEGG R01461

21. Steryl-Ester Acylhydrolase, EC 3.1.1.13
   Water + Cholest-5-En-3Beta-Yl Dodecanoate => Proton + Cholesterol + Dodecanoic Acid  (endoplasmic reticulum)
   Genes: LIPA or CEL
   KEGG R02115

22. Acyl Coenzyme A:Cholesterol O-Acyltransferase, EC 2.3.1.26
   Cholesterol + Tridecanoyl Coenzyme A => Coenzyme A + Cholesterol-Ester-Tridec  (endoplasmic reticulum)
   Genes: SOAT1 or SOAT2
   KEGG R01461

23. Steryl-Ester Acylhydrolase, EC 3.1.1.13
   Water + Cholesterol-Ester-Tridec => Proton + Cholesterol + Tridecanoic Acid  (endoplasmic reticulum)
   Genes: LIPA or CEL
   KEGG R02115

24. Acyl Coenzyme A:Cholesterol O-Acyltransferase, EC 2.3.1.26
   Cholesterol + Myristoyl Coenzyme A => Coenzyme A + Cholest-5-En-3Beta-Yl Tetradecanoate  (endoplasmic reticulum)
   Genes: SOAT1 or SOAT2
   KEGG R01461

25. Steryl-Ester Acylhydrolase, EC 3.1.1.13
   Water + Cholest-5-En-3Beta-Yl Tetradecanoate => Proton + Cholesterol + Tetradecanoic Acid  (endoplasmic reticulum)
   Genes: LIPA or CEL
   KEGG R02115

26. Acyl Coenzyme A:Cholesterol O-Acyltransferase, EC 2.3.1.26
   Cholesterol + 9E-Tetradecenoyl Coenzyme A => Coenzyme A + Cholest-5-En-3B-Yl (9Z-Tetradecenoate)  (endoplasmic reticulum)
   Genes: SOAT1 or SOAT2
   KEGG R01461

27. Steryl-Ester Acylhydrolase, EC 3.1.1.13
   Water + Cholest-5-En-3B-Yl (9Z-Tetradecenoate) => Proton + Cholesterol + 9E-Tetradecenoic Acid (N-C14:1)  (endoplasmic reticulum)
   Genes: LIPA or CEL
   KEGG R02115

28. Acyl Coenzyme A:Cholesterol O-Acyltransferase, EC 2.3.1.26
   Cholesterol + Cis-Myrist-7-Enoyl Coenzyme A => Coenzyme A + Cholesterol-Ester-7-Tetrade  (endoplasmic reticulum)
   Genes: SOAT1 or SOAT2
   KEGG R01461

29. Steryl-Ester Acylhydrolase, EC 3.1.1.13
   Water + Cholesterol-Ester-7-Tetrade => Proton + Cholesterol + 7Z-Tetradecenoic Acid  (endoplasmic reticulum)
   Genes: LIPA or CEL
   KEGG R02115

30. Acyl Coenzyme A:Cholesterol O-Acyltransferase, EC 2.3.1.26
   Cholesterol + 5Z-Tetradecenoyl Coenzyme A => Coenzyme A + Cholesterol-Ester-5-Tetra  (endoplasmic reticulum)
   Genes: SOAT1 or SOAT2
   KEGG R01461

31. Steryl-Ester Acylhydrolase, EC 3.1.1.13
   Water + Cholesterol-Ester-5-Tetra => Proton + Cholesterol + 5Z-Tetradecenoic Acid  (endoplasmic reticulum)
   Genes: LIPA or CEL
   KEGG R02115

32. Acyl Coenzyme A:Cholesterol O-Acyltransferase, EC 2.3.1.26
   Cholesterol + Pentadecanoyl Coenzyme A => Coenzyme A + Cholest-5-En-3B-Yl (Pentadecanoate)  (endoplasmic reticulum)
   Genes: SOAT1 or SOAT2
   KEGG R01461

33. Steryl-Ester Acylhydrolase, EC 3.1.1.13
   Water + Cholest-5-En-3B-Yl (Pentadecanoate) => Proton + Cholesterol + Pentadecanoic Acid  (endoplasmic reticulum)
   Genes: LIPA or CEL
   KEGG R02115

34. Acyl Coenzyme A:Cholesterol O-Acyltransferase, EC 2.3.1.26
   Cholesterol + 7Z-Hexadecenoyl Coenzyme A => Coenzyme A + Cholesterol-Ester-7-Hexa  (endoplasmic reticulum)
   Genes: SOAT1 or SOAT2
   KEGG R01461

35. Steryl-Ester Acylhydrolase, EC 3.1.1.13
   Water + Cholesterol-Ester-7-Hexa => Proton + Cholesterol + 7Z-Hexadecenoic Acid  (endoplasmic reticulum)
   Genes: LIPA or CEL
   KEGG R02115

36. Acyl Coenzyme A:Cholesterol O-Acyltransferase, EC 2.3.1.26
   Cholesterol + Heptadecanoyl Coenzyme A => Coenzyme A + Cholest-5-En-3B-Yl (Heptadecanoate)  (endoplasmic reticulum)
   Genes: SOAT1 or SOAT2
   KEGG R01461

37. Steryl-Ester Acylhydrolase, EC 3.1.1.13
   Water + Cholest-5-En-3B-Yl (Heptadecanoate) => Proton + Cholesterol + Margaric Acid  (endoplasmic reticulum)
   Genes: LIPA or CEL
   KEGG R02115

38. Acyl Coenzyme A:Cholesterol O-Acyltransferase, EC 2.3.1.26
   Cholesterol + 10Z-Heptadecenoyl Coenzyme A => Coenzyme A + Cholest-5-En-3B-Yl (9Z-Heptadecenoate)  (endoplasmic reticulum)
   Genes: SOAT1 or SOAT2
   KEGG R01461

39. Steryl-Ester Acylhydrolase, EC 3.1.1.13
   Water + Cholest-5-En-3B-Yl (9Z-Heptadecenoate) => Proton + Cholesterol + 10Z-Heptadecenoic Acid  (endoplasmic reticulum)
   Genes: LIPA or CEL
   KEGG R02115

40. Acyl Coenzyme A:Cholesterol O-Acyltransferase, EC 2.3.1.26
   Cholesterol + 9Z-Heptadecenoyl Coenzyme A => Coenzyme A + Cholesterol-Ester-9-Heptade  (endoplasmic reticulum)
   Genes: SOAT1 or SOAT2
   KEGG R01461

41. Steryl-Ester Acylhydrolase, EC 3.1.1.13
   Water + Cholesterol-Ester-9-Heptade => Proton + Cholesterol + 9Z-Heptadecenoic Acid  (endoplasmic reticulum)
   Genes: LIPA or CEL
   KEGG R02115

42. Acyl Coenzyme A:Cholesterol O-Acyltransferase, EC 2.3.1.26
   Cholesterol + 13Z-Octadecenoyl Coenzyme A => Coenzyme A + Cholesterol-Ester-13-Octade  (endoplasmic reticulum)
   Genes: SOAT1 or SOAT2
   KEGG R01461

43. Steryl-Ester Acylhydrolase, EC 3.1.1.13
   Water + Cholesterol-Ester-13-Octade => Proton + Cholesterol + 13Z-Octadecenoic Acid  (endoplasmic reticulum)
   Genes: LIPA or CEL
   KEGG R02115

44. Acyl Coenzyme A:Cholesterol O-Acyltransferase, EC 2.3.1.26
   Cholesterol + 11Z-Octadecenoyl Coenzyme A => Coenzyme A + Cholesterol-Ester-Cis-Vac  (endoplasmic reticulum)
   Genes: SOAT1 or SOAT2
   KEGG R01461

45. Steryl-Ester Acylhydrolase, EC 3.1.1.13
   Water + Cholesterol-Ester-Cis-Vac => Proton + Cholesterol + Vaccenic Acid  (endoplasmic reticulum)
   Genes: LIPA or CEL
   KEGG R02115

46. Acyl Coenzyme A:Cholesterol O-Acyltransferase, EC 2.3.1.26
   Cholesterol + 9E-Octadecenoic Acid => Coenzyme A + Cholesterol-Ester-9-Octa  (endoplasmic reticulum)
   Genes: SOAT1 or SOAT2
   KEGG R01461

47. Steryl-Ester Acylhydrolase, EC 3.1.1.13
   Water + Cholesterol-Ester-9-Octa => Proton + Cholesterol + (9E)-Octadecenoic Acid  (endoplasmic reticulum)
   Genes: LIPA or CEL
   KEGG R02115

48. Acyl Coenzyme A:Cholesterol O-Acyltransferase, EC 2.3.1.26
   Cholesterol + (6Z,9Z)-Octadecadienoyl Coenzyme A => Coenzyme A + Cholesterol-Ester-6,9-Octa  (endoplasmic reticulum)
   Genes: SOAT1 or SOAT2
   KEGG R01461

49. Steryl-Ester Acylhydrolase, EC 3.1.1.13
   Water + Cholesterol-Ester-6,9-Octa => Proton + Cholesterol + Linoelaidic Acid (All Trans C18:2)  (endoplasmic reticulum)
   Genes: LIPA or CEL
   KEGG R02115

50. Acyl Coenzyme A:Cholesterol O-Acyltransferase, EC 2.3.1.26
   Cholesterol + Nonadecanoyl Coenzyme A => Coenzyme A + Cholest-5-En-3Beta-Yl Nonadecanoate  (endoplasmic reticulum)
   Genes: SOAT1 or SOAT2
   KEGG R01461

51. Steryl-Ester Acylhydrolase, EC 3.1.1.13
   Water + Cholest-5-En-3Beta-Yl Nonadecanoate => Proton + Cholesterol + Nonadecanoic Acid  (endoplasmic reticulum)
   Genes: LIPA or CEL
   KEGG R02115

52. Acyl Coenzyme A:Cholesterol O-Acyltransferase, EC 2.3.1.26
   Cholesterol + Arachidoyl Coenzyme A => Coenzyme A + Cholest-5-En-3Beta-Yl Eicosanoate  (endoplasmic reticulum)
   Genes: SOAT1 or SOAT2
   KEGG R01461

53. Steryl-Ester Acylhydrolase, EC 3.1.1.13
   Water + Cholest-5-En-3Beta-Yl Eicosanoate => Proton + Cholesterol + Arachidic Acid  (endoplasmic reticulum)
   Genes: LIPA or CEL
   KEGG R02115

54. Acyl Coenzyme A:Cholesterol O-Acyltransferase, EC 2.3.1.26
   Cholesterol + 13Z-Eicosenoyl Coenzyme A => Coenzyme A + Cholesterol-Ester-13-Eicose  (endoplasmic reticulum)
   Genes: SOAT1 or SOAT2
   KEGG R01461

55. Steryl-Ester Acylhydrolase, EC 3.1.1.13
   Water + Cholesterol-Ester-13-Eicose => Proton + Cholesterol + 13Z-Eicosenoic Acid  (endoplasmic reticulum)
   Genes: LIPA or CEL
   KEGG R02115

56. Acyl Coenzyme A:Cholesterol O-Acyltransferase, EC 2.3.1.26
   Cholesterol + 11Z-Eicosenoyl Coenzyme A => Coenzyme A + Cholest-5-En-3Beta-Yl (11Z-Eicosenoate)  (endoplasmic reticulum)
   Genes: SOAT1 or SOAT2
   KEGG R01461

57. Steryl-Ester Acylhydrolase, EC 3.1.1.13
   Water + Cholest-5-En-3Beta-Yl (11Z-Eicosenoate) => Proton + Cholesterol + 11-Cis-Eicosenoate  (endoplasmic reticulum)
   Genes: LIPA or CEL
   KEGG R02115

58. Acyl Coenzyme A:Cholesterol O-Acyltransferase, EC 2.3.1.26
   Cholesterol + 9Z-Eicosenoyl Coenzyme A => Coenzyme A + Cholesterol-Ester-9-Eicose  (endoplasmic reticulum)
   Genes: SOAT1 or SOAT2
   KEGG R01461

59. Steryl-Ester Acylhydrolase, EC 3.1.1.13
   Water + Cholesterol-Ester-9-Eicose => Proton + Cholesterol + 9Z-Eicosenoic Acid  (endoplasmic reticulum)
   Genes: LIPA or CEL
   KEGG R02115

60. Acyl Coenzyme A:Cholesterol O-Acyltransferase, EC 2.3.1.26
   Cholesterol + 8Z,11Z-Eicosadienoyl Coenzyme A => Coenzyme A + Cholesterol-Ester-8,11-Eico  (endoplasmic reticulum)
   Genes: SOAT1 or SOAT2
   KEGG R01461

61. Steryl-Ester Acylhydrolase, EC 3.1.1.13
   Water + Cholesterol-Ester-8,11-Eico => Proton + Cholesterol + 8Z,11Z-Eicosadienoic Acid  (endoplasmic reticulum)
   Genes: LIPA or CEL
   KEGG R02115

62. Acyl Coenzyme A:Cholesterol O-Acyltransferase, EC 2.3.1.26
   Cholesterol + 5Z,8Z,11Z-Eicosatrienoyl Coenzyme A => Coenzyme A + Cholesterol-Ester-5,8,11-Eico  (endoplasmic reticulum)
   Genes: SOAT1 or SOAT2
   KEGG R01461

63. Steryl-Ester Acylhydrolase, EC 3.1.1.13
   Water + Cholesterol-Ester-5,8,11-Eico => Cholesterol + 5Z,8Z,11Z-Eicosatrienoic Acid  (endoplasmic reticulum)
   Genes: LIPA or CEL
   KEGG R02115

64. Acyl Coenzyme A:Cholesterol O-Acyltransferase, EC 2.3.1.26
   Cholesterol + Heneicosanoyl Coenzyme A => Coenzyme A + Cholesterol-Ester-Heneico  (endoplasmic reticulum)
   Genes: SOAT1 or SOAT2
   KEGG R01461

65. Steryl-Ester Acylhydrolase, EC 3.1.1.13
   Water + Cholesterol-Ester-Heneico => Proton + Cholesterol + Heneicosanoic Acid  (endoplasmic reticulum)
   Genes: LIPA or CEL
   KEGG R02115

66. Acyl Coenzyme A:Cholesterol O-Acyltransferase, EC 2.3.1.26
   Cholesterol + Docosanoyl Coenzyme A => Coenzyme A + Cholest-5-En-3Beta-Yl Docosanoate  (endoplasmic reticulum)
   Genes: SOAT1 or SOAT2
   KEGG R01461

67. Steryl-Ester Acylhydrolase, EC 3.1.1.13
   Water + Cholest-5-En-3Beta-Yl Docosanoate => Proton + Cholesterol + Docosanoic Acid  (endoplasmic reticulum)
   Genes: LIPA or CEL
   KEGG R02115

68. Acyl Coenzyme A:Cholesterol O-Acyltransferase, EC 2.3.1.26
   Cholesterol + Docosenoyl Coenzyme A => Coenzyme A + Cholest-5-En-3B-Yl (13Z-Docosenoate)  (endoplasmic reticulum)
   Genes: SOAT1 or SOAT2
   KEGG R01461

69. Steryl-Ester Acylhydrolase, EC 3.1.1.13
   Water + Cholest-5-En-3B-Yl (13Z-Docosenoate) => Proton + Cholesterol + 13-Docosenoate  (endoplasmic reticulum)
   Genes: LIPA or CEL
   KEGG R02115

70. Acyl Coenzyme A:Cholesterol O-Acyltransferase, EC 2.3.1.26
   Cholesterol + 11Z-Docosenoyl Coenzyme A => Coenzyme A + Cholesterol-Ester-11-Docose  (endoplasmic reticulum)
   Genes: SOAT1 or SOAT2
   KEGG R01461

71. Steryl-Ester Acylhydrolase, EC 3.1.1.13
   Water + Cholesterol-Ester-11-Docose => Proton + Cholesterol + 11Z-Docosenoic Acid  (endoplasmic reticulum)
   Genes: LIPA or CEL
   KEGG R02115

72. Acyl Coenzyme A:Cholesterol O-Acyltransferase, EC 2.3.1.26
   Cholesterol + Tricosanoyl Coenzyme A => Coenzyme A + Cholesterol-Ester-Trico  (endoplasmic reticulum)
   Genes: SOAT1 or SOAT2
   KEGG R01461

73. Steryl-Ester Acylhydrolase, EC 3.1.1.13
   Water + Cholesterol-Ester-Trico => Proton + Cholesterol + Tricosanoic Acid  (endoplasmic reticulum)
   Genes: LIPA or CEL
   KEGG R02115

74. Acyl Coenzyme A:Cholesterol O-Acyltransferase, EC 2.3.1.26
   Cholesterol + Tetracosanoyl Coenzyme A => Coenzyme A + Cholesterol-Ester-Tetraco  (endoplasmic reticulum)
   Genes: SOAT1 or SOAT2
   KEGG R01461

75. Steryl-Ester Acylhydrolase, EC 3.1.1.13
   Water + Cholesterol-Ester-Tetraco => Proton + Cholesterol + Lignocerate  (endoplasmic reticulum)
   Genes: LIPA or CEL
   KEGG R02115

76. Acyl Coenzyme A:Cholesterol O-Acyltransferase, EC 2.3.1.26
   Cholesterol + Cis-15-Tetracosenoyl Coenzyme A => Coenzyme A + Cholest-5-En-3Beta-Yl (15Z-Tetracosenoate)  (endoplasmic reticulum)
   Genes: SOAT1 or SOAT2
   KEGG R01461

77. Steryl-Ester Acylhydrolase, EC 3.1.1.13
   Water + Cholest-5-En-3Beta-Yl (15Z-Tetracosenoate) => Proton + Cholesterol + Nervonic Acid  (endoplasmic reticulum)
   Genes: LIPA or CEL
   KEGG R02115

78. Acyl Coenzyme A:Cholesterol O-Acyltransferase, EC 2.3.1.26
   Cholesterol + Hexacosanoyl Coenzyme A => Coenzyme A + Cholesterol-Ester-Hexacosa  (endoplasmic reticulum)
   Genes: SOAT1 or SOAT2
   KEGG R01461

79. Steryl-Ester Acylhydrolase, EC 3.1.1.13
   Water + Cholesterol-Ester-Hexacosa => Proton + Cholesterol + Cerotic Acid  (endoplasmic reticulum)
   Genes: LIPA or CEL
   KEGG R02115

80. Acyl Coenzyme A:Cholesterol O-Acyltransferase, EC 2.3.1.26
   Cholesterol + 17Z-Hexacosenoyl Coenzyme A => Coenzyme A + Cholesterol-Ester-Hexecose  (endoplasmic reticulum)
   Genes: SOAT1 or SOAT2
   KEGG R01461

81. Steryl-Ester Acylhydrolase, EC 3.1.1.13
   Water + Cholesterol-Ester-Hexecose => Proton + Cholesterol + 17Z-Hexacosenoic Acid  (endoplasmic reticulum)
   Genes: LIPA or CEL
   KEGG R02115

82. Acyl Coenzyme A:Cholesterol O-Acyltransferase, EC 2.3.1.26
   Cholesterol + Stearidonoyl Coenzyme A => Coenzyme A + Cholesterol-Ester-6,9,12,15-Octa  (endoplasmic reticulum)
   Genes: SOAT1 or SOAT2
   KEGG R01461

83. Steryl-Ester Acylhydrolase, EC 3.1.1.13
   Water + Cholesterol-Ester-6,9,12,15-Octa => Proton + Cholesterol + Stearidonic Acid C18:4, N-3  (endoplasmic reticulum)
   Genes: LIPA or CEL
   KEGG R02115

84. Acyl Coenzyme A:Cholesterol O-Acyltransferase, EC 2.3.1.26
   Cholesterol + (8Z,11Z,14Z,17Z)-Eicosatetraenoyl Coenzyme A => Coenzyme A + Cholesterol-Ester-8,11,14,17-Eico  (endoplasmic reticulum)
   Genes: SOAT1 or SOAT2
   KEGG R01461

85. Steryl-Ester Acylhydrolase, EC 3.1.1.13
   Water + Cholesterol-Ester-8,11,14,17-Eico => Proton + Cholesterol + Omega-3-Arachidonic Acid  (endoplasmic reticulum)
   Genes: LIPA or CEL
   KEGG R02115

86. Acyl Coenzyme A:Cholesterol O-Acyltransferase, EC 2.3.1.26
   Cholesterol + Eicosa-5,8,11,14,17-All-Cis-Pentaenoyl Coenzyme A => Coenzyme A + Cholest-5-En-3Beta-Yl (5Z,8Z,11Z,14Z,17Z-Eicosapentaenoate)  (endoplasmic reticulum)
   Genes: SOAT1 or SOAT2
   KEGG R01461

87. Steryl-Ester Acylhydrolase, EC 3.1.1.13
   Water + Cholest-5-En-3Beta-Yl (5Z,8Z,11Z,14Z,17Z-Eicosapentaenoate) => Proton + Cholesterol + Timnodonic Acid C20:5, N-3  (endoplasmic reticulum)
   Genes: LIPA or CEL
   KEGG R02115

88. Acyl Coenzyme A:Cholesterol O-Acyltransferase, EC 2.3.1.26
   Cholesterol + Docosa-7,10,13,16,19-All-Cis-Pentaenoyl Coenzyme A => Coenzyme A + Cholest-5-En-3Beta-Yl (7Z,10Z,13Z,16Z,19Z-Docosapentaenoate)  (endoplasmic reticulum)
   Genes: SOAT1 or SOAT2
   KEGG R01461

89. Steryl-Ester Acylhydrolase, EC 3.1.1.13
   Water + Cholest-5-En-3Beta-Yl (7Z,10Z,13Z,16Z,19Z-Docosapentaenoate) => Proton + Cholesterol + Docosapentaenoic Acid  (endoplasmic reticulum)
   Genes: LIPA or CEL
   KEGG R02115

90. Acyl Coenzyme A:Cholesterol O-Acyltransferase, EC 2.3.1.26
   Cholesterol + (9Z,12Z,15Z,18Z,21Z)-Tetracosapentaenoyl Coenzyme A => Coenzyme A + Cholesterol-Ester-9,12,15,18,21-Tetra  (endoplasmic reticulum)
   Genes: SOAT1 or SOAT2
   KEGG R01461

91. Steryl-Ester Acylhydrolase, EC 3.1.1.13
   Water + Cholesterol-Ester-9,12,15,18,21-Tetra => Proton + Cholesterol + 9Z,12Z,15Z,18Z,21Z-Tetracosapentaenoic Acid  (endoplasmic reticulum)
   Genes: LIPA or CEL
   KEGG R02115

92. Acyl Coenzyme A:Cholesterol O-Acyltransferase, EC 2.3.1.26
   Cholesterol + Tetracosa-6,9,12,15,18,21-All-Cis-Hexaenoyl Coenzyme A => Coenzyme A + Cholesterol-Ester-6,9,12,15,18,21-Tetra  (endoplasmic reticulum)
   Genes: SOAT1 or SOAT2
   KEGG R01461

93. Steryl-Ester Acylhydrolase, EC 3.1.1.13
   Water + Cholesterol-Ester-6,9,12,15,18,21-Tetra => Proton + Cholesterol + 6Z,9Z,12Z,15Z,18Z,21Z-Tetracosahexaenoic Acid  (endoplasmic reticulum)
   Genes: LIPA or CEL
   KEGG R02115

94. Acyl Coenzyme A:Cholesterol O-Acyltransferase, EC 2.3.1.26
   Cholesterol + Cervonyl Coenzyme A => Coenzyme A + Cholest-5-En-3Beta-Yl (4Z,7Z,10Z,13Z,16Z,19Z-Docosahexaenoate)  (endoplasmic reticulum)
   Genes: SOAT1 or SOAT2
   KEGG R01461

95. Steryl-Ester Acylhydrolase, EC 3.1.1.13
   Water + Cholest-5-En-3Beta-Yl (4Z,7Z,10Z,13Z,16Z,19Z-Docosahexaenoate) => Proton + Cholesterol + Cervonic Acid, C22:6 N-3  (endoplasmic reticulum)
   Genes: LIPA or CEL
   KEGG R02115

96. Acyl Coenzyme A:Cholesterol O-Acyltransferase, EC 2.3.1.26
   Cholesterol + 11Z,14Z,17Z-Eicosatrienoyl Coenzyme A => Coenzyme A + Cholesterol-Ester-11,14,17-Eico  (endoplasmic reticulum)
   Genes: SOAT1 or SOAT2
   KEGG R01461

97. Steryl-Ester Acylhydrolase, EC 3.1.1.13
   Water + Cholesterol-Ester-11,14,17-Eico => Proton + Cholesterol + 11Z,14Z,17Z-Eicosatrienoic Acid  (endoplasmic reticulum)
   Genes: LIPA or CEL
   KEGG R02115

98. Acyl Coenzyme A:Cholesterol O-Acyltransferase, EC 2.3.1.26
   Cholesterol + 13Z,16Z,19Z-Docosatrienoyl Coenzyme A => Coenzyme A + Cholesterol-Ester-13,16,19-Doco  (endoplasmic reticulum)
   Genes: SOAT1 or SOAT2
   KEGG R01461

99. Steryl-Ester Acylhydrolase, EC 3.1.1.13
   Water + Cholesterol-Ester-13,16,19-Doco => Proton + Cholesterol + 13Z,16Z,19Z-Docosatrienoic Acid  (endoplasmic reticulum)
   Genes: LIPA or CEL
   KEGG R02115

100. Acyl Coenzyme A:Cholesterol O-Acyltransferase, EC 2.3.1.26
   Cholesterol + Dihomo-Gamma-Linolenyl Coenzyme A => Coenzyme A + Cholest-5-En-3Beta-Yl (8Z,11Z,14Z-Eicosatrienoate)  (endoplasmic reticulum)
   Genes: SOAT1 or SOAT2
   KEGG R01461

101. Steryl-Ester Acylhydrolase, EC 3.1.1.13
   Water + Cholest-5-En-3Beta-Yl (8Z,11Z,14Z-Eicosatrienoate) => Proton + Cholesterol + Dihomo-Gamma-Linolenate  (endoplasmic reticulum)
   Genes: LIPA or CEL
   KEGG R02115

102. Acyl Coenzyme A:Cholesterol O-Acyltransferase, EC 2.3.1.26
   Cholesterol + Adrenoyl Coenzyme A => Coenzyme A + Cholest-5-En-3Beta-Yl (7Z,10Z,13Z,16Z-Docosatetraenoate)  (endoplasmic reticulum)
   Genes: SOAT1 or SOAT2
   KEGG R01461

103. Steryl-Ester Acylhydrolase, EC 3.1.1.13
   Water + Cholest-5-En-3Beta-Yl (7Z,10Z,13Z,16Z-Docosatetraenoate) => Proton + Cholesterol + Adrenic Acid  (endoplasmic reticulum)
   Genes: LIPA or CEL
   KEGG R02115

104. Acyl Coenzyme A:Cholesterol O-Acyltransferase, EC 2.3.1.26
   Cholesterol + (9Z,12Z,15Z,18Z)-Tetracosatetraenoyl Coenzyme A => Coenzyme A + Cholesterol-Ester-9,12,15,18-Tetraco  (endoplasmic reticulum)
   Genes: SOAT1 or SOAT2
   KEGG R01461

105. Steryl-Ester Acylhydrolase, EC 3.1.1.13
   Water + Cholesterol-Ester-9,12,15,18-Tetraco => Proton + Cholesterol + 9Z,12Z,15Z,18Z-Tetracosatetraenoic Acid  (endoplasmic reticulum)
   Genes: LIPA or CEL
   KEGG R02115

106. Acyl Coenzyme A:Cholesterol O-Acyltransferase, EC 2.3.1.26
   Cholesterol + Tetracosa-6,9,12,15,18-All-Cis-Pentaenoyl Coenzyme A => Coenzyme A + Cholesterol-Ester-6,9,12,15,18-Tetraco  (endoplasmic reticulum)
   Genes: SOAT1 or SOAT2
   KEGG R01461

107. Steryl-Ester Acylhydrolase, EC 3.1.1.13
   Water + Cholesterol-Ester-6,9,12,15,18-Tetraco => Proton + Cholesterol + 6Z,9Z,12Z,15Z,18Z-Tetracosapentaenoic Acid  (endoplasmic reticulum)
   Genes: LIPA or CEL
   KEGG R02115

108. Acyl Coenzyme A:Cholesterol O-Acyltransferase, EC 2.3.1.26
   Cholesterol + (4Z,7Z,10Z,13Z,16Z)-Docosapentaenoyl Coenzyme A => Coenzyme A + Cholesterol-Ester-4,7,10,13,16-Docosa  (endoplasmic reticulum)
   Genes: SOAT1 or SOAT2
   KEGG R01461

109. Steryl-Ester Acylhydrolase, EC 3.1.1.13
   Water + Cholesterol-Ester-4,7,10,13,16-Docosa => Proton + Cholesterol + (4Z,7Z,10Z,13Z,16Z)-Docosa-4,7,10,13,16-Pentaenoic Acid  (endoplasmic reticulum)
   Genes: LIPA or CEL
   KEGG R02115

110. Acyl Coenzyme A:Cholesterol O-Acyltransferase, EC 2.3.1.26
   Cholesterol + (11Z,14Z)-Icosadienoyl Coenzyme A => Coenzyme A + Cholest-5-En-3Beta-Yl (11Z,14Z-Eicosadienoate)  (endoplasmic reticulum)
   Genes: SOAT1 or SOAT2
   KEGG R01461

111. Steryl-Ester Acylhydrolase, EC 3.1.1.13
   Water + Cholest-5-En-3Beta-Yl (11Z,14Z-Eicosadienoate) => Proton + Cholesterol + 11Z,14Z-Eicosadienoic Acid  (endoplasmic reticulum)
   Genes: LIPA or CEL
   KEGG R02115

112. Acyl Coenzyme A:Cholesterol O-Acyltransferase, EC 2.3.1.26
   Cholesterol + 13Z,16Z-Docosadienoyl Coenzyme A => Coenzyme A + Cholest-5-En-3Beta-Yl (13Z,16Z-Docosadienoate)  (endoplasmic reticulum)
   Genes: SOAT1 or SOAT2
   KEGG R01461

113. Steryl-Ester Acylhydrolase, EC 3.1.1.13
   Water + Cholest-5-En-3Beta-Yl (13Z,16Z-Docosadienoate) => Proton + Cholesterol + 13Z,16Z-Docosadienoic Acid  (endoplasmic reticulum)
   Genes: LIPA or CEL
   KEGG R02115

114. Lanosterol D24-Reductase, EC 1.3.1.72
   Nicotinamide Adenine Dinucleotide Phosphate + 5Alpha-Cholest-7-En-3Beta-Ol <=> Proton + Nicotinamide Adenine Dinucleotide Phosphate - Reduced + 5Alpha-Cholesta-7,24-Dien-3Beta-Ol  (endoplasmic reticulum)
   Genes: DHCR24
   Evidence: PMID 7946524

115. 24-Dehydrocholesterol Reductase [Precursor], EC 2.3.1.42
   Flavin Adenine Dinucleotide Reduced + 5Alpha-Cholesta-7,24-Dien-3Beta-Ol => Flavin Adenine Dinucleotide Oxidized + 5Alpha-Cholest-7-En-3Beta-Ol  (endoplasmic reticulum)
   Genes: DHCR24 or CYP7A1
   Evidence: PMID 17984220, 19520779, 19520780
   Note: lanosterol -> cholesterol pathway FAD known to be cofactor, other details missing NJ

116. Lathosterol Oxidase, EC 1.3.3.2
   Oxygen + Proton + Nicotinamide Adenine Dinucleotide Phosphate - Reduced + 5Alpha-Cholesta-7,24-Dien-3Beta-Ol => 2 Water + Nicotinamide Adenine Dinucleotide Phosphate + Cholesta-5,7,24-Trien-3Beta-Ol  (endoplasmic reticulum)
   Genes: SC5D
   Evidence: PMID 10344195
   Note: lanosterol -> cholesterol pathway NJ

117. 7-Dehydrocholesterol Reductase, EC 1.3.1.21
   Proton + Nicotinamide Adenine Dinucleotide Phosphate - Reduced + Cholesta-5,7,24-Trien-3Beta-Ol => Nicotinamide Adenine Dinucleotide Phosphate + Desmosterol  (endoplasmic reticulum)
   Genes: DHCR7
   Evidence: PMID 9465114
   Note: lanosterol -> cholesterol pathway see paper refs Moebius et al PNAS 95:1899-1902 - check/re-check lit for more specific details (NADPH known to be cofactor - also NADH?, possibly rev?) NJ

118. 24-Dehydrocholesterol Reductase [Precursor], EC 2.3.1.42
   Flavin Adenine Dinucleotide Reduced + Desmosterol => Cholesterol + Flavin Adenine Dinucleotide Oxidized  (endoplasmic reticulum)
   Genes: DHCR24
   Evidence: PMID 17984220, 19520779, 19520780
   Note: lanosterol -> cholesterol pathway FAD known to be cofactor, other details missing NJ

119. 3-Beta-Hydroxysteroid-Delta (8), Delta (7)-Isomerase, EC 5.3.3.5
   Zymosterol => 5Alpha-Cholesta-7,24-Dien-3Beta-Ol  (endoplasmic reticulum)
   Genes: EBP
   Evidence: PMID 10391219
   Note: involved in lanosterol -> cholesterol pathway NJ

120. Delta24-Sterol Reductase, EC 1.3.1.72
   Proton + Nicotinamide Adenine Dinucleotide Phosphate - Reduced + Zymosterol => Nicotinamide Adenine Dinucleotide Phosphate + Cholesta-8(9)-En-3Beta-Ol  (endoplasmic reticulum)
   Genes: DHCR24
   Evidence: PMID 12162789, 9291139, 9638657

121. C-4 Methyl Sterol Oxidase
   Oxygen + 3-Keto-4-Methylzymosterol + Nicotinamide Adenine Dinucleotide => Proton + Carbon Dioxide + Nicotinamide Adenine Dinucleotide - Reduced + Zymosterol Intermediate 2  (endoplasmic reticulum)
   Genes: MSMO1 or NSDHL
   Note: double check rxn specifics - see lit ref: Marijanovic,  Molecular Endocrinology 2003 17:1715-1725 ER version NJ

122. C-3 Sterol Dehydrogenase (4-Methylzymosterol), EC 5.3.3.1
   4Alpha-Methylzymosterol-4-Carboxylate + Nicotinamide Adenine Dinucleotide => Proton + Carbon Dioxide + 3-Keto-4-Methylzymosterol + Nicotinamide Adenine Dinucleotide - Reduced  (endoplasmic reticulum)
   Genes: NSDHL
   Evidence: PMID 12829805
   Note: NCD ER version NJ

123. Presqualene Diphosphate:Farnesyl-Diphosphate Farnesyltransferase, EC 2.5.1.21
   Proton + Nicotinamide Adenine Dinucleotide Phosphate - Reduced + Presqualene Diphosphate <=> Nicotinamide Adenine Dinucleotide Phosphate + Diphosphate + Squalene  (endoplasmic reticulum)
   Genes: FDFT1
   Evidence: PMID 10449533, 1527001, 7864626, 8509416

124. Farnesyl-Diphosphate:Farnesyl-Diphosphate Farnesyltransferase, EC 2.5.1.21
   2 Farnesyl Diphosphate <=> Diphosphate + Presqualene Diphosphate  (endoplasmic reticulum)
   Genes: FDFT1
   Evidence: PMID 11108725, 1527001, 17180682, 7864626, 8509416

125. Lecithin-Cholesterol Acyltransferase, Formation of 1-Myristoylglycerophosphocholine, EC 2.3.1.43
   Cholesterol + Phosphatidylcholine => Cholesterol Ester + 1-Myristoylglycerophosphocholine  (extracellular space)
   Genes: LCAT
   Evidence: PMID 22566575

126. Lecithin-Cholesterol Acyltransferase, Formation of 1-Oleoylglycerophosphocholine (Delta 9), EC 2.3.1.43
   Cholesterol + Phosphatidylcholine => Cholesterol Ester + 1-Oleoylglycerophosphocholine (Delta 9)  (extracellular space)
   Genes: LCAT
   Evidence: PMID 22566575

127. Lecithin-Cholesterol Acyltransferase, Formation of 1-Oleoylglycerophosphoethanolamine (Delta 9), EC 2.3.1.43
   Cholesterol + Phosphatidylethanolamine => Cholesterol Ester + 1-Oleoylglycerophosphoethanolamine (Delta 9)  (extracellular space)
   Genes: LCAT
   Evidence: PMID 22566575

128. Lecithin-Cholesterol Acyltransferase, Formation of 1-Palmitoleoylglycerophosphocholine (Delta 9), EC 2.3.1.43
   Cholesterol + Phosphatidylcholine => Cholesterol Ester + 1-Palmitoleoylglycerophosphocholine (Delta 9)  (extracellular space)
   Genes: LCAT
   Evidence: PMID 22566575

129. Lecithin-Cholesterol Acyltransferase, Formation of 1-Palmitoylglycerophosphocholine, EC 2.3.1.43
   Cholesterol + Phosphatidylcholine => Cholesterol Ester + 1-Palmitoylglycerophosphocholine  (extracellular space)
   Genes: LCAT
   Evidence: PMID 22566575

130. Lecithin-Cholesterol Acyltransferase, Formation of 1-Palmitoylglycerophosphoethanolamine, EC 2.3.1.43
   Cholesterol + Phosphatidylethanolamine => Cholesterol Ester + 1-Palmitoylglycerophosphoethanolamine  (extracellular space)
   Genes: LCAT
   Evidence: PMID 22566575

131. Lecithin-Cholesterol Acyltransferase, Formation of 1-Palmitoylglycerophosphoinositol, EC 2.3.1.43
   Cholesterol + 1-Phosphatidyl-1D-Myo-Inositol => Cholesterol Ester + 1-Palmitoylglycerophosphoinositol  (extracellular space)
   Genes: LCAT
   Evidence: PMID 22566575

132. Lecithin-Cholesterol Acyltransferase, Formation of 1-Stearoylglycerophosphocholine, EC 2.3.1.43
   Cholesterol + Phosphatidylcholine => Cholesterol Ester + 1-Stearoylglycerophosphocholine  (extracellular space)
   Genes: LCAT
   Evidence: PMID 22566575

133. Lecithin-Cholesterol Acyltransferase, Formation of 1-Stearoylglycerophosphoethanolamine, EC 2.3.1.43
   Cholesterol + Phosphatidylethanolamine => Cholesterol Ester + 1-Stearoylglycerophosphoethanolamine  (extracellular space)
   Genes: LCAT
   Evidence: PMID 22566575

134. Lecithin-Cholesterol Acyltransferase, Formation of 1-Stearoylglycerophosphoinositol, EC 2.3.1.43
   Cholesterol + 1-Phosphatidyl-1D-Myo-Inositol => Cholesterol Ester + 1-Stearoylglycerophosphoinositol  (extracellular space)
   Genes: LCAT
   Evidence: PMID 22566575

135. Lecithin-Cholesterol Acyltransferase, Formation of 2-Linoleoylglycerophosphocholine, EC 2.3.1.43
   Cholesterol + Phosphatidylcholine => Cholesterol Ester + 2-Linoleoylglycerophosphocholine  (extracellular space)
   Genes: LCAT
   Evidence: PMID 22566575

136. Lecithin-Cholesterol Acyltransferase, Formation of 2-Linoleoylglycerophosphoethanolamine, EC 2.3.1.43
   Cholesterol + Phosphatidylethanolamine => Cholesterol Ester + 2-Linoleoylglycerophosphoethanolamine  (extracellular space)
   Genes: LCAT
   Evidence: PMID 22566575

Subsystem: Cholesterol metabolism